Escherichia_coli (ChildrenGutMicrobialGEMs): Pentose phosphate pathway
Organism: Escherichia coli
16 reactions.

1. 2-Deoxy-D-ribose 1-phosphate 1,5-phosphomutase (rxn01986), EC 5.4.2.7
   deoxyribose-1-phosphate ⇌ deoxyribose-5-phosphate  (cytosol)

2. Deoxyribokinase (rxn01987), EC 2.7.1.15
   ADP + deoxyribose-5-phosphate ⇌ ATP + Thyminose  (cytosol)

3. 2-Deoxy-D-ribose-5-phosphate acetaldehyde-lyase (rxn00784), EC 4.1.2.4
   deoxyribose-5-phosphate ⇌ Acetaldehyde + Glyceraldehyde3-phosphate  (cytosol)

4. Sedoheptulose-7-phosphate:D-glyceraldehyde-3-phosphate (rxn01200), EC 2.2.1.1
   Glyceraldehyde3-phosphate + Sedoheptulose7-phosphate ⇌ D-Xylulose5-phosphate + ribose-5-phosphate  (cytosol)

5. ATP:D-ribose 5-phosphotransferase (rxn00772), EC 2.7.1.15
   ATP + D-Ribose ⇌ ADP + ribose-5-phosphate  (cytosol)

6. ATP:D-ribose-5-phosphate pyrophosphotransferase (rxn00770), EC 2.7.6.1
   ATP + ribose-5-phosphate ⇌ AMP + PRPP  (cytosol)

7. D-Ribose-5-phosphate ketol-isomerase (rxn00777), EC 5.3.1.6
   ribose-5-phosphate ⇌ D-Ribulose5-phosphate  (cytosol)

8. D-Ribulose-5-phosphate 3-epimerase (rxn01116), EC 5.1.3.1
   D-Ribulose5-phosphate ⇌ D-Xylulose5-phosphate  (cytosol)

9. D-Ribose 1,5-phosphomutase (rxn00778), EC 5.4.2.2
   Ribose 1-phosphate ⇌ ribose-5-phosphate  (cytosol)

10. Sedoheptulose-7-phosphate:D-glyceraldehyde-3-phosphate (rxn01333), EC 2.2.1.2
   Glyceraldehyde3-phosphate + Sedoheptulose7-phosphate ⇌ D-fructose-6-phosphate + D-Erythrose4-phosphate  (cytosol)

11. 2-dehydro-3-deoxy-D-gluconate-6-phosphate (rxn03884), EC 4.1.2.-
   2-Keto-3-deoxy-6-phosphogluconate ⇌ Glyceraldehyde3-phosphate + Pyruvate  (cytosol)

12. beta-D-Glucose-6-phosphate:NADP+ 1-oxoreductase (rxn01975), EC 1.1.1.49
   NADP + beta-D-Glucose 6-phosphate ⇌ H+ + NADPH + 6-phospho-D-glucono-1-5-lactone  (cytosol)

13. 6-Phospho-D-glucono-1,5-lactone lactonohydrolase (rxn01476), EC 3.1.1.31
   H2O + 6-phospho-D-glucono-1-5-lactone → H+ + 6-Phospho-D-gluconate  (cytosol)

14. 6-Phospho-D-gluconate hydro-lyase (rxn01477), EC 4.2.1.12
   6-Phospho-D-gluconate → H2O + 2-Keto-3-deoxy-6-phosphogluconate  (cytosol)

15. 6-Phospho-D-gluconate:NADP+ 2-oxidoreductase (decarboxylating) (rxn01115), EC 1.1.1.44
   NADP + 6-Phospho-D-gluconate → NADPH + CO2 + D-Ribulose5-phosphate  (cytosol)

16. ATP:D-Gluconate 6-phosphotransferase (rxn01275), EC 2.7.1.12
   ATP + GLCN ⇌ ADP + 6-Phospho-D-gluconate  (cytosol)